Mycoplasmatales_NWS_MAG_00008__testmultiplegenomes_RAST_fbamodel_SEED_model (TheMEMOLab/SalmonMicrobialGenomeAtlas_SMGA): Glycine, serine and threonine metabolism
Organism: an organism or community that the file does not name
8 reactions and 6 genes.
The model file names no subsystems; reactions are grouped by the subsystem or pathway that their identifiers have in BiGG, VMH, KEGG or MetaCyc, so a group may be only a fragment of its pathway.

reaction | equation | compartment | EC | gene rule | PMID
L-serine ammonia-lyase | L-Serine → NH3 + Pyruvate | cytosol_0 | 4.2.1.13, 4.3.1.17, 4.3.1.19 | Mycoplasmatales_NWS_MAG_00008__testmultiplegenomes.RAST.CDS.583 and Mycoplasmatales_NWS_MAG_00008__testmultiplegenomes.RAST.CDS.583 | -
ATP:L-aspartate 4-phosphotransferase | ATP + L-Aspartate ⇌ ADP + 4-Phospho-L-aspartate | cytosol_0 | 2.7.2.4 | Mycoplasmatales_NWS_MAG_00008__testmultiplegenomes.RAST.CDS.562 | -
L-Aspartate-4-semialdehyde:NADP+ oxidoreductase (phosphorylating) | NADPH + H+ + 4-Phospho-L-aspartate → NADP + Phosphate + L-Aspartate4-semialdehyde | cytosol_0 | 1.2.1.11 | Mycoplasmatales_NWS_MAG_00008__testmultiplegenomes.RAST.CDS.1377 | -
ATP:(R)-glycerate 3-phosphotransferase | ATP + Glycerate → ADP + H+ + 3-Phosphoglycerate | cytosol_0 | 2.7.1.31 | Mycoplasmatales_NWS_MAG_00008__testmultiplegenomes.RAST.CDS.195 | -
L-Threonine:NAD+ oxidoreductase | NAD + L-Threonine ⇌ NADH + H+ + L-2-Amino-acetoacetate | cytosol_0 | 1.1.1.103 | Mycoplasmatales_NWS_MAG_00008__testmultiplegenomes.RAST.CDS.1354 | -
S Adenosyl L methionine glycine N methyltransferase | H+ + Sarcosine + S-Adenosyl-homocysteine → S-Adenosyl-L-methionine + Glycine | cytosol_0 | 2.1.1.156, 2.1.1.162, 2.1.1.20 | unknown gene | -
Acetyl CoA glycine C acetyltransferase | Acetyl-CoA + Glycine → CoA + L-2-Amino-acetoacetate | cytosol_0 | 2.3.1.29 | Mycoplasmatales_NWS_MAG_00008__testmultiplegenomes.RAST.CDS.1355 | -
Trimethylaminoacetate:L-homosysteine S-methyltransferase | BET + Homocysteine → Dimethylglycine + L-Methionine | cytosol_0 | 2.1.1.5 | unknown gene | -